LINOLEATE METABOLISM in an organism or community that the file does not name
Subsystem of IFFL_catalytic_stage2 (tkn-tub/bioelectrodynamics), a genome-scale metabolic model of an organism or community that the file does not name. It holds 7 reactions.
The model file names no subsystems; reactions are grouped by the subsystem or pathway that their identifiers have in BiGG, VMH, KEGG or MetaCyc, so a group may be only a fragment of its pathway.

1. Microsomal Epoxide Hydrolase (RE3258C), EC 3.3.2.9
   (9Z)-12,13-Epoxyoctadecenoic acid (12(13)-EpOME) + Water <=> 12,13-Hydroxyoctadec-9(Z)-Enoate  (cytosol)

2. Microsomal Epoxide Hydrolase (RE3259C), EC 3.3.2.9
   9,10-Epoxyoctadecenoic acid (9(10)-EpOME) + Water <=> 9,10-Hydroxyoctadec-12(Z)-Enoate  (cytosol)

3. RE3411 (RE3411C), EC 6.2.1.3
   13-L-Hydroperoxylinoleic Acid + Water + Proton <=> Nonanoic Acid + 4-Hydroperoxy-2-Nonenal  (cytosol)

4. RE2346 (RE2346C)
   4-Hydroperoxy-2-Nonenal <=> 4-Oxo-2-Nonenal + Water  (cytosol)

5. RE3420 (RE3420C), EC 1.2.1.3
   1-Hydroperoxy-8-Carboxyoctyl 3,4-Epoxynon-(2E)-Enyl Ether <=> Azelaic Acid + 4-Oxo-2-Nonenal + 5 Proton  (cytosol)

6. RE3417 (RE3417C), EC 1.2.1.3
   1-Hydroperoxy-8-Carboxyoctyl 3,4-Epoxynon-(2E)-Enyl Ether <=> Azelaic Acid + 3,4-Epoxynonanal + 3 Proton  (cytosol)

7. RE3413 (RE3413C), EC 6.2.1.3
   4-Hydroxy-2-Nonenal <=> 3,4-Epoxynonanal  (cytosol)